# De Novo Triacylglycerol Biosynthesis TG(18:2(9Z,12Z)/24:0/20:4(8Z,11Z,14Z,17Z)) (SMP0024198, PW025073)

Organism: Homo sapiens
Category: Metabolic

## Summary
A triglyceride (TG, triacylglycerol, TAG, or triacylglyceride) is an ester derived from glycerol and three fatty acids. Triglycerides are the main constituents of body fat in humans and other animals, as well as vegetable fat. They are also present in the blood to enable the bidirectional transference of adipose fat and blood glucose from the liver, and are a major component of human skin oils. (Wikipedia) De novo biosynthesis of triglycerides is also known as the phosphatidic acid pathway, and it is mainly associated with the liver and adipose tissue. All membrane-localized enzymes are coloured dark green in the image. First, dihydroxyacetone phosphate (or glycerone phosphate) from glycolysis is used by the cytosolic enzyme glycerol-3-phosphate dehydrogenase [NAD(+)] to synthesize sn-glycerol 3-phosphate. Second, the mitochondrial outer membrane enzyme glycerol-3-phosphate acyltransferase esterifies an acyl-group to the sn-1 position of sn-glycerol 3-phosphate to form 1-acyl-sn-glycerol 3-phosphate (lysophosphatidic acid or LPA). The next three steps are localized to the endoplasmic reticulum membrane. The enzyme 1-acyl-sn-glycerol-3-phosphate acyltransferase converts LPA into phosphatidic acid (1,2-diacyl-sn-glycerol 3-phosphate) by esterifying an acyl-group to the sn-2 position of the glycerol backbone. Next, magnesium-dependent phosphatidate phosphatase catalyzes the conversion of phosphatidic acid into diacylglycerol. Last, the enzyme diacylglycerol O-acyltransferase synthesizes triacylglycerol from diacylglycerol and a fatty acyl-CoA.

## Reactions and transport
1. NADH + Dihydroxyacetone phosphate + Hydrogen Ion => NAD + Glycerol 3-phosphate; enzyme: Glycerol-3-phosphate dehydrogenase [NAD(+)], cytoplasmic (GPD1)
2. Linoleoyl-CoA + Glycerol 3-phosphate => Coenzyme A + LPA(18:2(9Z,12Z)/0:0); enzyme: Glycerol-3-phosphate acyltransferase 1, mitochondrial (GPAM)
3. Tetracosanoyl-CoA + LPA(18:2(9Z,12Z)/0:0) => Coenzyme A + PA(18:2(9Z,12Z)/24:0); enzyme: 1-acyl-sn-glycerol-3-phosphate acyltransferase alpha (AGPAT1)
4. Water + PA(18:2(9Z,12Z)/24:0) => DG(18:2(9Z,12Z)/24:0/0:0) + Phosphate; enzyme: Phosphatidate phosphatase LPIN1 (LPIN1)
5. DG(18:2(9Z,12Z)/24:0/0:0) + Eicosatetraenoyl-CoA => Coenzyme A + TG(18:2(9Z,12Z)/24:0/20:4(8Z,11Z,14Z,17Z)); enzyme: Diacylglycerol O-acyltransferase 1 (DGAT1)

## Linked pathways
Glycolysis via Dihydroxyacetone phosphate

## Proteins
Glycerol-3-phosphate acyltransferase 1, mitochondrial (GPAM, Q9HCL2); Glycerol-3-phosphate dehydrogenase [NAD(+)], cytoplasmic (GPD1, P21695); 1-acyl-sn-glycerol-3-phosphate acyltransferase alpha (AGPAT1, Q99943); Diacylglycerol O-acyltransferase 1 (DGAT1, O75907); Phosphatidate phosphatase LPIN1 (LPIN1, Q14693)

## Metabolites
Coenzyme A; DG(18:2(9Z,12Z)/24:0/0:0); Dihydroxyacetone phosphate; Eicosatetraenoyl-CoA; Glycerol 3-phosphate; Hydrogen Ion; LPA(18:2(9Z,12Z)/0:0); Linoleoyl-CoA; NAD; NADH; PA(18:2(9Z,12Z)/24:0); Phosphate; TG(18:2(9Z,12Z)/24:0/20:4(8Z,11Z,14Z,17Z)); Tetracosanoyl-CoA; Water

## References
PMID 18238778, PMID 21873652, PMID 16214399, PMID 8944226, PMID 24549054, PMID 7772607, PMID 14702039, PMID 17974005